Model Exported from COBRA Toolbox (rangel10/tesis-repo): Galactose metabolism
Organism: Saccharomyces cerevisiae S288C
13 reactions and 12 genes.

reaction | equation | compartment | EC | gene rule | PMID
DGGH: Alpha D glucoside glucohydrase | D Gal alpha 1 6D Glucose + H2O → D-Galactose + D-Glucose | cytoplasm | 3.2.1.20, 3.2.1.22 | IMA4 [YJL221C] | -
EPMGH: Epimelibiose galactohydrolase | Epimelibiose + H2O ⇌ D-Galactose + D-Mannose | cytoplasm | 3.2.1.22 | YBR184W | -
GALIGH: 1 alpha D Galactosyl myo inositol galactohydrolase | 1 alpha D Galactosyl myo inositol + H2O ⇌ D-Galactose + Myo-Inositol | cytoplasm | 3.2.1.22 | YBR184W | -
GALKr: Galactokinase | ATP + D-Galactose → ADP + Alpha-D-Galactose 1-phosphate + H+ | cytoplasm | 2.7.1.6 | GAL1 [YBR020W] | -
GALT: Galactose 1 phosphate uridylyltransferase | Alpha-D-Galactose 1-phosphate + H+ + UTP ⇌ Diphosphate + UDPgalactose | cytoplasm | 2.7.7.10, 2.7.7.64 | GAL7 [YBR018C] | -
UDPG4E: UDPglucose 4-epimerase | UDPglucose ⇌ UDPgalactose | cytoplasm | 5.1.3.2 | GAL10 [YBR019C] | -
UGLT: UDPglucose--hexose-1-phosphate uridylyltransferase | Alpha-D-Galactose 1-phosphate + UDPglucose ⇌ D-Glucose 1-phosphate + UDPgalactose | cytoplasm | 2.7.7.12 | GAL7 [YBR018C] | -
GALUi: UTP-glucose-1-phosphate uridylyltransferase (irreversible) | D-Glucose 1-phosphate + H+ + UTP ⇌ Diphosphate + UDPglucose | cytoplasm | 2.7.7.64, 2.7.7.9 | UGP1 [YKL035W] or YHL012W | -
GGLGH: Galactosylglycerol galactohydrolase | Galactosylglycerol + H2O ⇌ Glycerol + D-Galactose | cytoplasm | 3.2.1.22 | YBR184W | -
MELTGH: Melibiitol galactohydrolase | H2O + Melibiitol ⇌ D-Galactose + D-Sorbitol | cytoplasm | 3.2.1.22 | YBR184W | -
GALS3: A-galactosidase (melibiose) | H2O + Melibiose → D-Galactose + D-Glucose | cytoplasm | 3.2.1.22 | YBR184W | -
MALT: Alpha glucosidase | H2O + Maltose → 2 D-Glucose | cytoplasm | 3.2.1.20 | MAL32 [YBR299W] or MAL12 [YGR292W] or IMA4 [YJL221C] or IMA1 [YGR287C] or IMA3 [YIL172C] or IMA5 [YJL216C] | -
RAFGH: Raffinose galactohydrolase | H2O + Raffinose → D-Galactose + Sucrose | cytoplasm | 3.2.1, 3.2.1.22 | YBR184W | -